Fructose and mannose metabolism in an organism or community that the file does not name
Subsystem of SRR9220520.asm1 (Gibbons-Lab/2021_microbiome_course_data), a genome-scale metabolic model of an organism or community that the file does not name. It holds 6 reactions and 4 genes.
The model file names no subsystems; reactions are grouped by the subsystem or pathway that their identifiers have in BiGG, VMH, KEGG or MetaCyc, so a group may be only a fragment of its pathway.

1. A6PAG
   ATP + D-Galactose => ADP + D-Galactose 6-phosphate + H+  (cytosol)

2. A6PAG2
   ATP + Beta D-Galactose => ADP + D-Galactose 6-phosphate + H+  (cytosol)

3. ABFPT2
   ATP + Beta-D-fructose => ADP + D-Fructose 6-phosphate + H+  (cytosol)

4. D Fructose 1 phosphate D glyceraldehyde 3 phosphate lyase (FBA2), EC 4.1.2.13
   D-Fructose 1-phosphate <=> Dihydroxyacetone phosphate + D-Glyceraldehyde  (cytosol)
   Genes: k141_35_74
   Rhea 30851, 30852; KEGG R02568; MetaNetX MNXR99460

5. Mannose 1 phosphate guanylyltransferase (MAN1PT), EC 2.7.7.13
   GTP + H+ + D-Mannose 1-phosphate => GDP-D-mannose + Diphosphate  (cytosol)
   Genes: k141_14_282
   Rhea 15229, 15230; KEGG R00885; MetaNetX MNXR101375

6. D sorbitol dehydrogenase  D fructose producing (SBTD_D2), EC 1.1.1.14, 1.1.1.15
   NAD+ + D-Sorbitol => D-Fructose + H+ + NADH  (cytosol)
   Genes: k141_14_382 or k141_26_168
   Rhea 33031, 33032; KEGG R00875; MetaNetX MNXR104283